Reactions with no subsystem in Zea mays (part 15 of 24)
Subsystem of corn_fba (LucianaMartins26/DielModels), a genome-scale metabolic model of Zea mays. It holds 2791 reactions and 3047 genes.

1832. EC 1.14.13.21 (RXN-7651) (RXN_7651_Day)
   NADPH Day + oxygen (OXYGEN-MOLECULE) Day + H+ (PROTON) Day + apigenin (CPD-431) Day ⇌ H2O (WATER) Day + luteolin (5734-TETRAHYDROXYFLAVONE) Day + NADP+ (NADP) Day  (cytoplasm Day)
   Genes: LOC103632819 [GRMZM2G431288] or LOC103646260 [GRMZM2G164036] or LOC100501658 [GRMZM2G035073] or GRMZM2G105469 or LOC100279598 [GRMZM2G181236] or LOC103653139 [GRMZM2G394783] or GRMZM2G079298 or LOC103653100 [GRMZM2G037781] or LOC100281654 [GRMZM2G140915] or LOC100279597 [GRMZM2G085845] or LOC100281181 [GRMZM2G125482] or LOC100273383 [GRMZM2G025832] or LOC103628966 [GRMZM2G104877] or LOC100381532 [GRMZM2G138008] or LOC100273153 [GRMZM2G147467] or LOC103629918 [GRMZM2G313750] or GRMZM2G450231 or LOC103631958 [GRMZM2G102079] or LOC103647360 [GRMZM2G108698] or GRMZM2G049424 or CYP92C6 [GRMZM2G139467] or LOC100193472 [GRMZM2G030831] or LOC100279887 [GRMZM2G160763] or LOC103636322 [GRMZM2G302074] or LOC100286852 [GRMZM2G092823] or LOC103640646 [GRMZM2G179143] or LOC100274430 [GRMZM2G104783] or LOC103647610 [GRMZM2G034471] or LOC103636404 [GRMZM2G470442] or LOC100285285 [GRMZM2G135536]

1833. EC 1.3.1.10 (ENOYL-ACP-REDUCT-NADPH-RXN-Decanoyl-ACPs/NADP//NADPH/Trans-D2-decenoyl-ACPs/PROTON.56.) (ENOYL_ACP_REDUCT_NADPH_RXN_Decanoyl_ACPs_NADP__NADPH_Trans_D2_decenoyl_ACPs_PROTON_56__Day)
   NADPH Day + |Trans-D2-decenoyl-ACPs| Day + H+ (PROTON) Day ⇌ |Decanoyl-ACPs| Day + NADP+ (NADP) Day  (cytoplasm Day)

1834. EC 1.3.1.9 (RXN-9660) (RXN_9660_Day)
   NADH Day + |Trans-D2-decenoyl-ACPs| Day + H+ (PROTON) Day ⇌ |Decanoyl-ACPs| Day + NAD+ (NAD) Day  (cytoplasm Day)
   Genes: LOC100193519 [GRMZM2G070422] or LOC100192829 [GRMZM2G079256] or LOC100191301 [GRMZM2G048616] or GRMZM2G125052

1835. EC 2.3.1.41 (RXN-9652) (RXN_9652_Day)
   |Decanoyl-ACPs| Day + H+ (PROTON) Day + MALONYL-COA Day ⇌ coenzyme A (CO-A) Day + CO2 (CARBON-DIOXIDE) Day + |3-oxo-dodecanoyl-ACPs| Day  (cytoplasm Day)
   Genes: LOC100193451 [GRMZM2G124335] or LOC100280304 [GRMZM2G072205] or LOC100383498 [GRMZM2G152105] or LOC100279917 [GRMZM2G135498] or LOC100274137 [GRMZM2G007757] or LOC100279707 [GRMZM2G012863]

1836. EC 2.3.1.153 (RXN-8233) (RXN_8233_Day)
   CAFFEOYL-COA Day + delphinidin-3,5-diglucoside (CPD-7139) Day ⇌ delphinidin 3-O-glucosyl-5-O-caffeoylglucoside (CPD-7960) Day + coenzyme A (CO-A) Day  (cytoplasm Day)
   Genes: LOC100281333 [GRMZM5G882427] or GRMZM2G316787 or LOC100284673 [GRMZM2G123654] or LOC100284673 [GRMZM5G800407]

1837. EC 6.2.1.3 (R223-RXN) (R223_RXN_Day)
   coenzyme A (CO-A) Day + ATP Day + octanoate (CPD-195) Day ⇌ AMP Day + diphosphate (PPI) Day + octanoyl-CoA (CPD-196) Day  (cytoplasm Day)
   Genes: LOC100285568 [GRMZM2G079236] or LOC103636394 [GRMZM2G333861] or LOC100285225 [GRMZM2G569948] or LOC103655094 [GRMZM2G075140] or LOC103644323 [GRMZM2G016774] or GRMZM2G009438 or LOC103630762 [GRMZM2G156620] or LOC542018 [GRMZM2G022558] or LOC103640823 [GRMZM2G118286] or LOC103631752 [GRMZM2G031790] or LOC103654554 [GRMZM2G117064] or LOC103632349 [GRMZM5G861300] or LOC100282655 [GRMZM2G162508] or LOC100281457 [GRMZM5G812228] or LOC103632349 [GRMZM2G002614] or LOC100191621 [GRMZM2G393897] or LOC100382272 [GRMZM2G055320] or LOC100285908 [GRMZM2G074759] or LOC100281546 [GRMZM2G059381] or LOC100304373 [GRMZM2G339336] or LOC100383523 [GRMZM2G152127] or LOC542166 [GRMZM2G075333] or LOC100281538 [GRMZM2G176546] or LOC100283944 [GRMZM2G145179] or LOC100282439 [GRMZM2G460078] or LOC100279270 [GRMZM2G101875] or LOC100281785 [GRMZM2G104847] or LOC100304373 [GRMZM5G840955] or LOC100382638 [GRMZM2G160417] or LOC100283944 [GRMZM2G014651]

1838. EC 1.3.3.6 (RXN-12669) (RXN_12669_Day)
   octanoyl-CoA (CPD-196) Day + oxygen (OXYGEN-MOLECULE) Day ⇌ hydrogen peroxide (HYDROGEN-PEROXIDE) Day + trans-oct-2-enoyl-CoA (CPD0-2108) Day  (cytoplasm Day)
   Genes: LOC100382424 [GRMZM2G052389] or LOC100283936 [GRMZM5G862219] or LOC100191469 [GRMZM5G864319] or LOC103652794 [GRMZM2G099666] or GRMZM2G419782 or LOC100282107 [GRMZM2G002959] or GRMZM5G820287 or LOC100285661 [GRMZM2G014136] or GRMZM2G445791

1839. EC 1.3.1.38 (TRANSENOYLCOARED-RXN-CPD-196/NADP//CPD0-2108/NADPH/PROTON.37.) (TRANSENOYLCOARED_RXN_CPD_196_NADP__CPD0_2108_NADPH_PROTON_37__Day)
   NADP+ (NADP) Day + octanoyl-CoA (CPD-196) Day ⇌ NADPH Day + H+ (PROTON) Day + trans-oct-2-enoyl-CoA (CPD0-2108) Day  (cytoplasm Day)
   Genes: LOC100501714 [GRMZM2G003814] or LOC100191179 [GRMZM2G481843]

1840. EC 1.14.13.72 (RXN-13710-CPD-4184/NADPH/OXYGEN-MOLECULE/PROTON//CPD-8619/NADP/WATER.59.) (RXN_13710_CPD_4184_NADPH_OXYGEN_MOLECULE_PROTON__CPD_8619_NADP_WATER_59__Day)
   3 NADPH Day + 4alpha-methyl-cholesta-8-enol (CPD-4184) Day + 3 oxygen (OXYGEN-MOLECULE) Day + 2 H+ (PROTON) Day ⇌ 4 H2O (WATER) Day + 3 NADP+ (NADP) Day + 4alpha-carboxy-5alpha-cholesta-8-en-3beta-ol (CPD-8619) Day  (cytoplasm Day)
   Genes: LOC100281761 [GRMZM2G176301] or LOC100282314 [GRMZM2G127067] or LOC100217119 [GRMZM2G062531] or LOC542766 [GRMZM2G000531] or LOC100285879 [GRMZM2G066321]

1841. EC 1.1.1.170 (RXN66-23-CPD-8619/NADP//CPD-8620/CARBON-DIOXIDE/NADPH.45.) (RXN66_23_CPD_8619_NADP__CPD_8620_CARBON_DIOXIDE_NADPH_45__Day)
   NADP+ (NADP) Day + 4alpha-carboxy-5alpha-cholesta-8-en-3beta-ol (CPD-8619) Day ⇌ NADPH Day + 5alpha-cholesta-8-en-3-one (CPD-8620) Day + CO2 (CARBON-DIOXIDE) Day  (cytoplasm Day)
   Genes: LOC100383338 [GRMZM2G007252] or LOC100193755 [GRMZM2G180922] or LOC103647586 [GRMZM2G150541] or GRMZM2G009435 or LOC100283692 [GRMZM2G149224]

1842. EC 1.1.1.170 (RXN66-23) (RXN66_23_Day)
   NAD-P-OR-NOP Day + 4alpha-carboxy-5alpha-cholesta-8-en-3beta-ol (CPD-8619) Day ⇌ 5alpha-cholesta-8-en-3-one (CPD-8620) Day + CO2 (CARBON-DIOXIDE) Day + NADH-P-OR-NOP Day  (cytoplasm Day)
   Genes: LOC100383338 [GRMZM2G007252] or LOC100193755 [GRMZM2G180922] or LOC103647586 [GRMZM2G150541] or GRMZM2G009435 or LOC100283692 [GRMZM2G149224]

1843. EC 1.1.1.170 (RXN66-23-CPD-8619/NAD//CPD-8620/CARBON-DIOXIDE/NADH.43.) (RXN66_23_CPD_8619_NAD__CPD_8620_CARBON_DIOXIDE_NADH_43__Day)
   4alpha-carboxy-5alpha-cholesta-8-en-3beta-ol (CPD-8619) Day + NAD+ (NAD) Day ⇌ 5alpha-cholesta-8-en-3-one (CPD-8620) Day + NADH Day + CO2 (CARBON-DIOXIDE) Day  (cytoplasm Day)
   Genes: LOC100383338 [GRMZM2G007252] or LOC100193755 [GRMZM2G180922] or LOC103647586 [GRMZM2G150541] or GRMZM2G009435 or LOC100283692 [GRMZM2G149224]

1844. EC 1.3.1.9 (RXN-9663) (RXN_9663_Day)
   NADH Day + H+ (PROTON) Day + |2-Hexadecenoyl-ACPs| Day ⇌ |Palmitoyl-ACPs| Day + NAD+ (NAD) Day  (cytoplasm Day)
   Genes: LOC100193519 [GRMZM2G070422] or LOC100192829 [GRMZM2G079256] or LOC100191301 [GRMZM2G048616] or GRMZM2G125052

1845. EC 1.6.2.6 (LEGHEMOGLOBIN-REDUCTASE-RXN-NADH/CPD-10494//NAD/CPD-10495/PROTON.37.) (LEGHEMOGLOBIN_REDUCTASE_RXN_NADH_CPD_10494__NAD_CPD_10495_PROTON_37__Day)
   2 ferrileghemoglobin (CPD-10494) Day + NADH Day ⇌ H+ (PROTON) Day + 2 ferroleghemoglobin (CPD-10495) Day + NAD+ (NAD) Day  (cytoplasm Day)

1846. EC 1.1.1.35 (RXN-11662) (RXN_11662_Day)
   (S)-3-hydroxybutanoyl-CoA (S-3-HYDROXYBUTANOYL-COA) Day + NAD+ (NAD) Day ⇌ NADH Day + H+ (PROTON) Day + ACETOACETYL-COA Day  (cytoplasm Day)
   Genes: LOC100285945 [GRMZM2G132903] or LOC100281695 [GRMZM2G459755] or LOC100191282 [GRMZM2G106250] or AC205703.4_FG006 or LOC103638302 [GRMZM2G465868] or LOC103654691 [GRMZM5G854613] or LOC103628476 [GRMZM2G177404] or LOC103634953 [GRMZM2G090733] or LOC103653730 [GRMZM2G087323] or LOC103630229 [GRMZM2G117357]

1847. EC 2.3.3.10 (HYDROXYMETHYLGLUTARYL-COA-SYNTHASE-RXN) (HYDROXYMETHYLGLUTARYL_COA_SYNTHASE_RXN_Day)
   H2O (WATER) Day + ACETYL-COA Day + ACETOACETYL-COA Day ⇌ (S)-3-hydroxy-3-methylglutaryl-CoA (3-HYDROXY-3-METHYL-GLUTARYL-COA) Day + coenzyme A (CO-A) Day + H+ (PROTON) Day  (cytoplasm Day)
   Genes: GRMZM2G413253 or LOC100384769 [GRMZM2G087207] or LOC100285783 [GRMZM2G106263] or AC199782.5_FG002

1848. EC 3.1.2.2 (RXN-9627) (RXN_9627_Day)
   H2O (WATER) Day + lauroyl-CoA (LAUROYLCOA-CPD) Day ⇌ coenzyme A (CO-A) Day + laurate (DODECANOATE) Day + H+ (PROTON) Day  (cytoplasm Day)
   Genes: LOC100273486 [GRMZM2G344476] or LOC103647590 [GRMZM5G860226]

1849. EC 6.2.1.26 (RXN-7614) (RXN_7614_Day)
   coenzyme A (CO-A) Day + 2-succinylbenzoate (O-SUCCINYLBENZOATE) Day + ATP Day ⇌ phosphate (|Pi|) Day + ADP Day + 4-(2'-carboxyphenyl)-4-oxobutyryl-CoA (CPD-6972) Day  (cytoplasm Day)
   Genes: LOC100275595 [GRMZM2G066426]

1850. EC 6.2.1.26 (O-SUCCINYLBENZOATE-COA-LIG-RXN) (O_SUCCINYLBENZOATE_COA_LIG_RXN_Day)
   coenzyme A (CO-A) Day + 2-succinylbenzoate (O-SUCCINYLBENZOATE) Day + ATP Day ⇌ AMP Day + diphosphate (PPI) Day + 4-(2'-carboxyphenyl)-4-oxobutyryl-CoA (CPD-6972) Day  (cytoplasm Day)
   Genes: LOC100275595 [GRMZM2G066426]

1851. EC 3.6.1.31 (HISTPRATPHYD-RXN) (HISTPRATPHYD_RXN_Day)
   H2O (WATER) Day + PHOSPHORIBOSYL-ATP Day ⇌ 1-(5-phospho-D-ribosyl)-AMP (PHOSPHORIBOSYL-AMP) Day + diphosphate (PPI) Day + H+ (PROTON) Day  (cytoplasm Day)
   Genes: LOC100284200 [GRMZM2G082214]

1852. EC 3.5.4.19 (HISTCYCLOHYD-RXN) (HISTCYCLOHYD_RXN_Day)
   H2O (WATER) Day + 1-(5-phospho-D-ribosyl)-AMP (PHOSPHORIBOSYL-AMP) Day ⇌ 1-(5-phosphoribosyl)-5-[(5-phosphoribosylamino)methylideneamino]imidazole-4-carboxamide (PHOSPHORIBOSYL-FORMIMINO-AICAR-P) Day  (cytoplasm Day)
   Genes: LOC100284200 [GRMZM2G082214]

1853. EC 5.3.1.16 (PRIBFAICARPISOM-RXN) (PRIBFAICARPISOM_RXN_Day)
   1-(5-phosphoribosyl)-5-[(5-phosphoribosylamino)methylideneamino]imidazole-4-carboxamide (PHOSPHORIBOSYL-FORMIMINO-AICAR-P) Day ⇌ phosphoribulosylformimino-AICAR-P (PHOSPHORIBULOSYL-FORMIMINO-AICAR-P) Day  (cytoplasm Day)
   Genes: LOC100284229 [GRMZM2G022252] or LOC100286090 [GRMZM2G036543]

1854. EC 2.4.2.- (GLUTAMIDOTRANS-RXN) (GLUTAMIDOTRANS_RXN_Day)
   phosphoribulosylformimino-AICAR-P (PHOSPHORIBULOSYL-FORMIMINO-AICAR-P) Day + L-glutamine (GLN) Day ⇌ D-erythro-imidazole-glycerol-phosphate (D-ERYTHRO-IMIDAZOLE-GLYCEROL-P) Day + L-glutamate (GLT) Day + aminoimidazole carboxamide ribonucleotide (AICAR) Day + H+ (PROTON) Day  (cytoplasm Day)
   Genes: LOC103645686 [GRMZM2G017299] or GRMZM2G174589

1855. EC 4.3.2.2 (AICARSYN-RXN) (AICARSYN_RXN_Day)
   5'-phosphoribosyl-4-(N-succinocarboxamide)-5-aminoimidazole (P-RIBOSYL-4-SUCCCARB-AMINOIMIDAZOLE) Day ⇌ fumarate (FUM) Day + aminoimidazole carboxamide ribonucleotide (AICAR) Day  (cytoplasm Day)
   Genes: LOC100193777 [GRMZM2G359070] or LOC100217081 [GRMZM5G895991]

1856. EC 4.2.1.19 (IMIDPHOSDEHYD-RXN) (IMIDPHOSDEHYD_RXN_Day)
   D-erythro-imidazole-glycerol-phosphate (D-ERYTHRO-IMIDAZOLE-GLYCEROL-P) Day ⇌ H2O (WATER) Day + imidazole acetol-phosphate (IMIDAZOLE-ACETOL-P) Day  (cytoplasm Day)
   Genes: LOC100194281 [GRMZM2G094255]

1857. EC 2.6.1.9 (HISTAMINOTRANS-RXN) (HISTAMINOTRANS_RXN_Day)
   imidazole acetol-phosphate (IMIDAZOLE-ACETOL-P) Day + L-glutamate (GLT) Day ⇌ L-histidinol-phosphate (L-HISTIDINOL-P) Day + 2-oxoglutarate (2-KETOGLUTARATE) Day  (cytoplasm Day)
   Genes: LOC100191987 [GRMZM2G170595]

1858. EC 3.1.3.15 (HISTIDPHOS-RXN) (HISTIDPHOS_RXN_Day)
   H2O (WATER) Day + L-histidinol-phosphate (L-HISTIDINOL-P) Day ⇌ HISTIDINOL Day + phosphate (|Pi|) Day  (cytoplasm Day)
   Genes: LOC100280816 [GRMZM2G029731]

1859. EC 1.1.1.23 (RXN-8001) (RXN_8001_Day)
   H2O (WATER) Day + HISTIDINOL Day + 2 NAD+ (NAD) Day ⇌ 2 NADH Day + L-histidine (HIS) Day + 3 H+ (PROTON) Day  (cytoplasm Day)
   Genes: LOC100284964 [GRMZM2G058584]

1860. EC 1.5.1.20 (1.5.1.20-RXN) (EC_1_5_1_20_Day)
   NADH Day + H+ (PROTON) Day + 5,10-methylenetetrahydrofolate (METHYLENE-THF) Day ⇌ 5-methyl-tetrahydrofolate (5-METHYL-THF) Day + NAD+ (NAD) Day  (cytoplasm Day)
   Genes: GRMZM2G034182 or LOC541794 [GRMZM2G347056] or GRMZM2G034278

1861. EC 1.7.1.1 (NITRATE-REDUCTASE-NADH-RXN) (NITRATE_REDUCTASE_NADH_RXN_Day)
   NITRATE Day + NADH Day + H+ (PROTON) Day ⇌ H2O (WATER) Day + NITRITE Day + NAD+ (NAD) Day  (cytoplasm Day)
   Genes: LOC103643134 [GRMZM2G076723] or NNR1 [GRMZM2G568636] or LOC103654219 [GRMZM2G428027] or NAR [GRMZM5G878558]

1862. EC 1.1.1.14 (RXN-7644) (RXN_7644_Day)
   D-sorbitol (SORBITOL) Day + NAD+ (NAD) Day ⇌ NADH Day + H+ (PROTON) Day + FRU Day  (cytoplasm Day)
   Genes: LOC100283066 [GRMZM2G175423]

1863. CarbohydratesSink (CarbohydratesSink_Day)
   0.4 hemicellulose [fixed_biomass] Day [fixed_biomass Day] + 0.259 polysaccharide_galacturonate_unit Day [cytoplasm Day] + 0.056 beta-D-galactose (GALACTOSE) Day [cytoplasm Day] + 2.22 CELLULOSE_monomer_equivalent Day [cytoplasm Day] + 0.278 beta-D-glucose (GLC) Day [cytoplasm Day] + 0.067 RIBOSE Day [cytoplasm Day] + 0.146 SUCROSE Day [cytoplasm Day] + 0.111 FRU Day [cytoplasm Day] + 0.039 D-mannose 6-phosphate (MANNOSE-6P) Day [cytoplasm Day] → carbohydrates [fixed_biomass] Day [fixed_biomass Day] Closed in the default model.

1864. EC 3.2.1.80 (RXN-1841) (RXN_1841_Day)
   H2O (WATER) Day + 1-KESTOTRIOSE Day ⇌ SUCROSE Day + FRU Day  (cytoplasm Day)
   Genes: LOC100279267 [GRMZM2G174249]

1865. EC 2.7.1.4 (RXN-11503) (RXN_11503_Day)
   FRU Day + ATP Day ⇌ D-fructose 6-phosphate (FRUCTOSE-6P) Day + H+ (PROTON) Day + ADP Day  (cytoplasm Day)
   Genes: LOC100193286 [GRMZM2G072091] or LOC542108 [GRMZM2G051677] or LOC542510 [GRMZM2G058745] or LOC103651223 [GRMZM5G856653] or LOC100281184 [GRMZM2G466780] or LOC542107 [GRMZM2G086845] or LOC100279587 [GRMZM2G171373] or LOC100170246 [GRMZM2G432801] or LOC103643674 [GRMZM2G103843] or LOC100502178 [GRMZM2G026969]

1866. EC 3.1.3.46 (3.1.3.46-RXN) (EC_3_1_3_46_Day)
   H2O (WATER) Day + beta-D-fructose 2,6-bisphosphate (CPD-535) Day ⇌ phosphate (|Pi|) Day + D-fructose 6-phosphate (FRUCTOSE-6P) Day  (cytoplasm Day)
   Genes: LOC541911 [GRMZM2G021846] or LOC103634503 [GRMZM5G824405]

1867. EC 2.7.1.4 (FRUCTOKINASE-RXN) (FRUCTOKINASE_RXN_Day)
   beta-D-fructofuranose (BETA-D-FRUCTOSE) Day + ATP Day ⇌ D-fructose 6-phosphate (FRUCTOSE-6P) Day + H+ (PROTON) Day + ADP Day  (cytoplasm Day)
   Genes: LOC100193286 [GRMZM2G072091] or LOC542108 [GRMZM2G051677] or LOC542510 [GRMZM2G058745] or LOC103651223 [GRMZM5G856653] or LOC100281184 [GRMZM2G466780] or LOC542107 [GRMZM2G086845] or LOC100279587 [GRMZM2G171373] or LOC100170246 [GRMZM2G432801] or LOC103643674 [GRMZM2G103843] or LOC100502178 [GRMZM2G026969]

1868. EC 2.7.1.90 (2.7.1.90-RXN) (EC_2_7_1_90_Day)
   diphosphate (PPI) Day + D-fructose 6-phosphate (FRUCTOSE-6P) Day ⇌ phosphate (|Pi|) Day + fructose-1,6-bisphosphate (FRUCTOSE-16-DIPHOSPHATE) Day + H+ (PROTON) Day  (cytoplasm Day)
   Genes: GRMZM2G413226 or GRMZM2G487136 or AC205100.3_FG001 or LOC100280449 [GRMZM2G042502] or LOC103632535 [GRMZM2G409131] or GRMZM2G143862 or LOC101027252 [GRMZM2G314094] or LOC100191851 [GRMZM2G450163] or GRMZM2G150453 or LOC100382182 [GRMZM2G059151] or GRMZM2G402211 or LOC100193340 [GRMZM2G123371] or GRMZM2G069357

1869. EC 2.7.1.11 (6PFRUCTPHOS-RXN) (_6PFRUCTPHOS_RXN_Day)
   D-fructose 6-phosphate (FRUCTOSE-6P) Day + ATP Day ⇌ fructose-1,6-bisphosphate (FRUCTOSE-16-DIPHOSPHATE) Day + H+ (PROTON) Day + ADP Day  (cytoplasm Day)
   Genes: LOC103629493 [GRMZM5G816636] or LOC103630633 [GRMZM2G004932] or LOC100281585 [GRMZM2G132069] or LOC103630144 [GRMZM2G401970] or LOC100192953 [GRMZM2G031613] or LOC100281464 [GRMZM5G879882] or GRMZM2G168716 or LOC100285548 [GRMZM2G443985] or LOC100279231 [GRMZM2G139360] or LOC103647427 [GRMZM2G127717] or LOC100280694 [GRMZM2G009591] or AC213693.3_FG003 or LOC100192478 [GRMZM2G080375]

1870. EC 3.1.3.11 (F16BDEPHOS-RXN) (F16BDEPHOS_RXN_Day)
   H2O (WATER) Day + fructose-1,6-bisphosphate (FRUCTOSE-16-DIPHOSPHATE) Day ⇌ phosphate (|Pi|) Day + D-fructose 6-phosphate (FRUCTOSE-6P) Day  (cytoplasm Day)
   Genes: LOC100273700 [GRMZM5G836250] or LOC100284739 [GRMZM2G322953]

1871. EC 2.2.1.1 (2TRANSKETO-RXN) (_2TRANSKETO_RXN_Day)
   D-xylulose 5-phosphate (XYLULOSE-5-PHOSPHATE) Day + D-erythrose 4-phosphate (ERYTHROSE-4P) Day ⇌ D-fructose 6-phosphate (FRUCTOSE-6P) Day + D-glyceraldehyde 3-phosphate (GAP) Day  (cytoplasm Day)
   Genes: LOC103646666 [GRMZM2G010494]

1872. EC 2.2.1.2 (TRANSALDOL-RXN) (TRANSALDOL_RXN_Day)
   D-sedoheptulose 7-phosphate (D-SEDOHEPTULOSE-7-P) Day + D-glyceraldehyde 3-phosphate (GAP) Day ⇌ D-fructose 6-phosphate (FRUCTOSE-6P) Day + D-erythrose 4-phosphate (ERYTHROSE-4P) Day  (cytoplasm Day)
   Genes: LOC100284080 [GRMZM2G134256] or LOC100192890 [GRMZM2G139550]

1873. EC 2.5.1.54 (DAHPSYN-RXN) (DAHPSYN_RXN_Day)
   H2O (WATER) Day + D-erythrose 4-phosphate (ERYTHROSE-4P) Day + phosphoenolpyruvate (PHOSPHO-ENOL-PYRUVATE) Day ⇌ 3-deoxy-D-arabino-heptulosonate-7-phosphate (3-DEOXY-D-ARABINO-HEPTULOSONATE-7-P) Day + phosphate (|Pi|) Day  (cytoplasm Day)
   Genes: LOC103631739 [GRMZM2G000737] or GRMZM2G454719 or LOC100501272 [GRMZM2G365160] or LOC100284499 [GRMZM2G117707] or LOC100274492 [GRMZM2G396212] or GRMZM2G124225 or LOC103634002 [GRMZM2G325938] or GRMZM2G359822 or LOC100272293 [GRMZM5G828182]

1874. EC 4.2.3.4 (3-DEHYDROQUINATE-SYNTHASE-RXN) (_3_DEHYDROQUINATE_SYNTHASE_RXN_Day)
   3-deoxy-D-arabino-heptulosonate-7-phosphate (3-DEOXY-D-ARABINO-HEPTULOSONATE-7-P) Day ⇌ 3-dehydroquinate (DEHYDROQUINATE) Day + phosphate (|Pi|) Day  (cytoplasm Day)
   Genes: LOC100272979 [GRMZM2G573867] or LOC100283288 [GRMZM2G051129]

1875. EC 4.2.1.10 (3-DEHYDROQUINATE-DEHYDRATASE-RXN) (_3_DEHYDROQUINATE_DEHYDRATASE_RXN_Day)
   3-dehydroquinate (DEHYDROQUINATE) Day ⇌ H2O (WATER) Day + 3-dehydroshikimate (3-DEHYDRO-SHIKIMATE) Day  (cytoplasm Day)
   Genes: LOC100285997 [GRMZM2G314652] or LOC100272333 [GRMZM5G804881] or LOC100191894 [GRMZM2G014376]

1876. EC 1.1.1.282 (RXN-7968-SHIKIMATE/NAD//3-DEHYDRO-SHIKIMATE/NADH/PROTON.47.) (RXN_7968_SHIKIMATE_NAD__3_DEHYDRO_SHIKIMATE_NADH_PROTON_47__Day)
   NADH Day + 3-dehydroshikimate (3-DEHYDRO-SHIKIMATE) Day + H+ (PROTON) Day ⇌ SHIKIMATE Day + NAD+ (NAD) Day  (cytoplasm Day)

1877. EC 1.1.1.35 (RXN-12490) (RXN_12490_Day)
   (S)-3-hydroxydecanoyl-CoA (CPD0-2244) Day + NAD+ (NAD) Day ⇌ NADH Day + H+ (PROTON) Day + 3-oxodecanoyl-CoA (CPD0-2123) Day  (cytoplasm Day)
   Genes: LOC100285945 [GRMZM2G132903] or LOC100281695 [GRMZM2G459755] or LOC100191282 [GRMZM2G106250] or AC205703.4_FG006 or LOC103638302 [GRMZM2G465868] or LOC103654691 [GRMZM5G854613] or LOC103628476 [GRMZM2G177404] or LOC103634953 [GRMZM2G090733] or LOC103653730 [GRMZM2G087323] or LOC103630229 [GRMZM2G117357]

1878. EC 2.3.1.16 (RXN-13617) (RXN_13617_Day)
   ACETYL-COA Day + octanoyl-CoA (CPD-196) Day ⇌ coenzyme A (CO-A) Day + 3-oxodecanoyl-CoA (CPD0-2123) Day  (cytoplasm Day)
   Genes: LOC100274263 [GRMZM2G110201] or LOC100192501 [GRMZM5G848768]

1879. EC 3.1.2.- (LINOLEOYL-RXN) (LINOLEOYL_RXN_Day)
   H2O (WATER) Day + linoleoyl-CoA (CPD-18) Day ⇌ coenzyme A (CO-A) Day + H+ (PROTON) Day + linoleate (LINOLEIC_ACID) Day  (cytoplasm Day)
   Genes: LOC100384710 [GRMZM2G123037] or LOC100501810 [GRMZM2G062151] or LOC103633048 [GRMZM2G036257] or LOC100217282 [GRMZM2G162758] or LOC100279836 [GRMZM2G040728] or LOC100192011 [GRMZM2G020500] or LOC100501834 [GRMZM2G057514] or LOC100192044 [GRMZM2G083574] or GRMZM2G097116 or LOC100501739 [GRMZM2G013082] or LOC100273463 [GRMZM2G350020]

1880. EC 2.3.1.- (RXN-8138) (RXN_8138_Day)
   pelargonidin-3,5-diglucoside (CPD-7137) Day + CAFFEOYL-COA Day ⇌ coenzyme A (CO-A) Day + bisdemalonylsalvianin (CPD-7140) Day  (cytoplasm Day)
   Genes: LOC103631128 [GRMZM2G095340] or LOC100281894 [GRMZM2G387394]

1881. EC 3.1.2.- (RXN-9666) (RXN_9666_Day)
   H2O (WATER) Day + OLEOYL-COA Day ⇌ coenzyme A (CO-A) Day + oleate (OLEATE-CPD) Day + H+ (PROTON) Day  (cytoplasm Day)
   Genes: LOC100384710 [GRMZM2G123037] or LOC100501810 [GRMZM2G062151] or LOC103633048 [GRMZM2G036257] or LOC100217282 [GRMZM2G162758] or LOC100279836 [GRMZM2G040728] or LOC100192011 [GRMZM2G020500] or LOC100501834 [GRMZM2G057514] or LOC100192044 [GRMZM2G083574] or GRMZM2G097116 or LOC100501739 [GRMZM2G013082] or LOC100273463 [GRMZM2G350020]

1882. EC 6.2.1.34 (6.2.1.34-RXN) (EC_6_2_1_34_Day)
   coenzyme A (CO-A) Day + ferulate (FERULIC-ACID) Day + ATP Day ⇌ AMP Day + diphosphate (PPI) Day + FERULOYL-COA Day  (cytoplasm Day)

1883. EC 2.3.1.110 (TYRAMINE-N-FERULOYLTRANSFERASE-RXN) (TYRAMINE_N_FERULOYLTRANSFERASE_RXN_Day)
   TYRAMINE Day + FERULOYL-COA Day ⇌ N-feruloyltyramine (CPD-440) Day + coenzyme A (CO-A) Day + H+ (PROTON) Day  (cytoplasm Day)
   Genes: AC209858.4_FG004 or AC149475.2_FG007

1884. EC 3.1.2.4 (3-HYDROXYISOBUTYRYL-COA-HYDROLASE-RXN) (EC_3_1_2_4_Day)
   H2O (WATER) Day + (S)-3-hydroxy-isobutanoyl-CoA (CPD-12173) Day ⇌ coenzyme A (CO-A) Day + (S)-3-hydroxy-isobutanoate (CPD-12175) Day + H+ (PROTON) Day  (cytoplasm Day)
   Genes: AC234154.1_FG007 or GRMZM5G854571 or LOC100382650 [GRMZM2G107741] or LOC103649476 [GRMZM2G115630] or LOC103648215 [GRMZM2G000092] or LOC103648212 [GRMZM2G034153] or LOC100283920 [GRMZM2G042818] or LOC100283469 [GRMZM2G181227] or LOC100272777 [GRMZM2G047564]

1885. EC 6.2.1.3 (ACYLCOASYN-RXN-DODECANOATE/CO-A/ATP//LAUROYLCOA-CPD/PPI/AMP.45.) (ACYLCOASYN_RXN_DODECANOATE_CO_A_ATP__LAUROYLCOA_CPD_PPI_AMP_45__Day)
   coenzyme A (CO-A) Day + laurate (DODECANOATE) Day + ATP Day ⇌ AMP Day + diphosphate (PPI) Day + lauroyl-CoA (LAUROYLCOA-CPD) Day  (cytoplasm Day)
   Genes: LOC100285568 [GRMZM2G079236] or LOC103636394 [GRMZM2G333861] or LOC100285225 [GRMZM2G569948] or LOC103655094 [GRMZM2G075140] or LOC103644323 [GRMZM2G016774] or GRMZM2G009438 or LOC103630762 [GRMZM2G156620] or LOC542018 [GRMZM2G022558] or LOC103640823 [GRMZM2G118286] or LOC103631752 [GRMZM2G031790] or LOC103654554 [GRMZM2G117064] or LOC103632349 [GRMZM5G861300] or LOC100282655 [GRMZM2G162508] or LOC100281457 [GRMZM5G812228] or LOC103632349 [GRMZM2G002614] or LOC100191621 [GRMZM2G393897] or LOC100382272 [GRMZM2G055320] or LOC100285908 [GRMZM2G074759] or LOC100281546 [GRMZM2G059381] or LOC100304373 [GRMZM2G339336] or LOC100383523 [GRMZM2G152127] or LOC542166 [GRMZM2G075333] or LOC100281538 [GRMZM2G176546] or LOC100283944 [GRMZM2G145179] or LOC100282439 [GRMZM2G460078] or LOC100279270 [GRMZM2G101875] or LOC100281785 [GRMZM2G104847] or LOC100304373 [GRMZM5G840955] or LOC100382638 [GRMZM2G160417] or LOC100283944 [GRMZM2G014651]

1886. EC 4.2.3.48 (RXN-8616) (RXN_8616_Day)
   H2O (WATER) Day + (2E,6E)-farnesyl diphosphate (FARNESYL-PP) Day ⇌ diphosphate (PPI) Day + (3S,6E)-nerolidol (CPD-12568) Day  (cytoplasm Day)

1887. EC 3.1.7.6 (RXN-8617) (RXN_8617_Day)
   H2O (WATER) Day + (2E,6E)-farnesyl diphosphate (FARNESYL-PP) Day ⇌ diphosphate (PPI) Day + (2E,6E)-farnesol (2-TRANS6-TRANS-FARNESOL) Day  (cytoplasm Day)
   Genes: LOC103645955 [GRMZM2G093603] or LOC541974 [GRMZM2G049538] or LOC100274033 [GRMZM2G093526]

1888. EC 2.5.1.85 (RXN-11486) (RXN_11486_Day)
   5 isopentenyl diphosphate (DELTA3-ISOPENTENYL-PP) Day + all-trans-geranyl-geranyl diphosphate (GERANYLGERANYL-PP) Day ⇌ 5 diphosphate (PPI) Day + all-trans-nonaprenyl diphosphate (SOLANESYL-PYROPHOSPHATE) Day  (cytoplasm Day)
   Genes: LOC100191875 [GRMZM2G112728] or LOC100282721 [GRMZM2G163809]

1889. EC 3.6.1.- (H2NEOPTERINP3PYROPHOSPHOHYDRO-RXN) (H2NEOPTERINP3PYROPHOSPHOHYDRO_RXN_Day)
   H2O (WATER) Day + 7,8-dihydroneopterin triphosphate (DIHYDRONEOPTERIN-P3) Day ⇌ diphosphate (PPI) Day + H+ (PROTON) Day + 7,8-dihydroneopterin 3'-phosphate (DIHYDRONEOPTERIN-P) Day  (cytoplasm Day)

1890. EC 3.6.1.- (DIHYDRONEOPTERIN-MONO-P-DEPHOS-RXN) (DIHYDRONEOPTERIN_MONO_P_DEPHOS_RXN_Day)
   H2O (WATER) Day + 7,8-dihydroneopterin 3'-phosphate (DIHYDRONEOPTERIN-P) Day ⇌ phosphate (|Pi|) Day + 7,8-dihydro-D-neopterin (DIHYDRO-NEO-PTERIN) Day  (cytoplasm Day)

1891. EC 4.1.2.25 (H2NEOPTERINALDOL-RXN) (H2NEOPTERINALDOL_RXN_Day)
   7,8-dihydro-D-neopterin (DIHYDRO-NEO-PTERIN) Day ⇌ GLYCOLALDEHYDE Day + 6-hydroxymethyl-7,8-dihydropterin (AMINO-OH-HYDROXYMETHYL-DIHYDROPTERIDINE) Day  (cytoplasm Day)
   Genes: LOC103643202 [GRMZM2G015588] or LOC100280848 [GRMZM2G095579] or AC190560.2_FG002

1892. EC 4.1.2.25 (RXN-10857) (RXN_10857_Day)
   7,8-dihydromonapterin (CPD-11770) Day ⇌ GLYCOLALDEHYDE Day + 6-hydroxymethyl-7,8-dihydropterin (AMINO-OH-HYDROXYMETHYL-DIHYDROPTERIDINE) Day  (cytoplasm Day)
   Genes: LOC103643202 [GRMZM2G015588] or LOC100280848 [GRMZM2G095579] or AC190560.2_FG002

1893. EC 2.7.6.3 (H2PTERIDINEPYROPHOSPHOKIN-RXN) (H2PTERIDINEPYROPHOSPHOKIN_RXN_Day)
   ATP Day + 6-hydroxymethyl-7,8-dihydropterin (AMINO-OH-HYDROXYMETHYL-DIHYDROPTERIDINE) Day ⇌ AMP Day + H+ (PROTON) Day + 6-hydroxymethyl-dihydropterin diphosphate (DIHYDROPTERIN-CH2OH-PP) Day  (cytoplasm Day)

1894. EC 2.5.1.15 (H2PTEROATESYNTH-RXN) (H2PTEROATESYNTH_RXN_Day)
   4-aminobenzoate (P-AMINO-BENZOATE) Day + 6-hydroxymethyl-dihydropterin diphosphate (DIHYDROPTERIN-CH2OH-PP) Day ⇌ diphosphate (PPI) Day + 7,8-dihydropteroate (7-8-DIHYDROPTEROATE) Day  (cytoplasm Day)
   Genes: LOC100280079 [GRMZM2G095806]

1895. EC 2.5.1.- (RXN-4305) (RXN_4305_Day)
   ADP Day + dimethylallyl diphosphate (CPD-4211) Day ⇌ diphosphate (PPI) Day + N6-(delta2-isopentenyl)-adenosine 5'-diphosphate (CPD-4203) Day  (cytoplasm Day)

1896. EC 3.6.1.19 (3.6.1.19-RXN-UTP/WATER//UMP/PPI/PROTON.26.) (_3_6_1_19_RXN_UTP_WATER__UMP_PPI_PROTON_26__Day)
   H2O (WATER) Day + UTP Day ⇌ diphosphate (PPI) Day + uridine-5'-phosphate (UMP) Day + H+ (PROTON) Day  (cytoplasm Day)
   Genes: LOC100283993 [GRMZM2G020295] or GRMZM2G010286

1897. EC 2.5.1.- (RXN-7663) (RXN_7663_Day)
   chlorophyllide a (CHLOROPHYLLIDE-A) Day + H+ (PROTON) Day + all-trans-geranyl-geranyl diphosphate (GERANYLGERANYL-PP) Day ⇌ diphosphate (PPI) Day + geranylgeranyl-chlorophyll a (CPD-7005) Day  (cytoplasm Day)
   Genes: LOC100274372 [GRMZM2G162672]

1898. EC 1.3.1.- (RXN-7664) (RXN_7664_Day)
   NADPH Day + H+ (PROTON) Day + geranylgeranyl-chlorophyll a (CPD-7005) Day ⇌ NADP+ (NADP) Day + dihydrogeranylgeranyl-chlorophyll a (CPD-7004) Day  (cytoplasm Day)

1899. EC 1.3.1.- (RXN-7665) (RXN_7665_Day)
   NADPH Day + H+ (PROTON) Day + dihydrogeranylgeranyl-chlorophyll a (CPD-7004) Day ⇌ NADP+ (NADP) Day + tetrahydrogeranylgeranyl-chlorophyll a (CPD-7006) Day  (cytoplasm Day)

1900. EC 1.3.1.- (RXN-7666) (RXN_7666_Day)
   NADPH Day + tetrahydrogeranylgeranyl-chlorophyll a (CPD-7006) Day + H+ (PROTON) Day ⇌ chlorophyll a (CHLOROPHYLL-A) Day + NADP+ (NADP) Day  (cytoplasm Day)

1901. EC 3.1.1.14 (RXN-7738) (RXN_7738_Day)
   H2O (WATER) Day + chlorophyll a (CHLOROPHYLL-A) Day ⇌ PHYTOL Day + chlorophyllide a (CHLOROPHYLLIDE-A) Day + H+ (PROTON) Day  (cytoplasm Day)
   Genes: LOC103632406 [GRMZM2G170734] or LOC100383045 [GRMZM2G103197] or LOC100191887 [GRMZM2G127421]

1902. EC 1.3.1.33 (RXN1F-10) (RXN1F_10_Day)
   NADPH Day + H+ (PROTON) Day + monovinyl protochlorophyllide a (MONO-VINYL-PROTOCHLOROPHYLLIDE-A) Day ⇌ NADP+ (NADP) Day + chlorophyllide a (CHLOROPHYLLIDE-A) Day  (cytoplasm Day)
   Genes: LOC100381341 [GRMZM2G073351] or pcr1 [GRMZM2G084958] or LOC100283531 [GRMZM2G036455]

1903. EC 1.3.1.75 (RXN-5286) (RXN_5286_Day)
   NADP+ (NADP) Day + chlorophyllide a (CHLOROPHYLLIDE-A) Day ⇌ NADPH Day + divinylchlorophyllide a (DIVINYLCHLOROPHYLLIDE-A) Day + H+ (PROTON) Day  (cytoplasm Day)
   Genes: LOC100281890 [GRMZM2G063048]

1904. EC 1.3.1.33 (RXN-5285) (RXN_5285_Day)
   NADPH Day + divinyl protochlorophyllide a (DIVINYL-PROTOCHLOROPHYLLIDE-A) Day + H+ (PROTON) Day ⇌ divinylchlorophyllide a (DIVINYLCHLOROPHYLLIDE-A) Day + NADP+ (NADP) Day  (cytoplasm Day)
   Genes: LOC100381341 [GRMZM2G073351] or pcr1 [GRMZM2G084958] or LOC100283531 [GRMZM2G036455]

1905. N-hydroxy-L-tryptophan N-monooxygenase (RXN-12062) (RXN_12062_Day)
   NADPH Day + N-hydroxy-L-tryptophan (CPD-13026) Day + oxygen (OXYGEN-MOLECULE) Day + H+ (PROTON) Day ⇌ H2O (WATER) Day + N,N-dihydroxy-L-tryptophan (CPD-13027) Day + NADP+ (NADP) Day  (cytoplasm Day)

1906. N,N-dihydroxy-L-tryptophan carboxy-lyase (RXN-12063) (RXN_12063_Day)
   N,N-dihydroxy-L-tryptophan (CPD-13027) Day + H+ (PROTON) Day ⇌ H2O (WATER) Day + CO2 (CARBON-DIOXIDE) Day + (E)-indol-3-ylacetaldoxime (INDOLE-3-ACETALDOXIME) Day  (cytoplasm Day)

1907. indol-3-ylacetaldoxime isomerase (RXN-12064) (RXN_12064_Day)
   (E)-indol-3-ylacetaldoxime (INDOLE-3-ACETALDOXIME) Day ⇌ (Z)-indol-3-ylacetaldoxime (CPD-13028) Day  (cytoplasm Day)

1908. EC 4.99.1.6 (RXN-1403) (RXN_1403_Day)
   (Z)-indol-3-ylacetaldoxime (CPD-13028) Day ⇌ H2O (WATER) Day + indole-3-acetonitrile (INDOLEYL-CPD) Day  (cytoplasm Day)

1909. EC 4.2.1.84 (RXN-7567) (RXN_7567_Day)
   H2O (WATER) Day + indole-3-acetonitrile (INDOLEYL-CPD) Day ⇌ indole-3-acetamide (CPD-237) Day  (cytoplasm Day)

1910. EC 3.5.5.1 (RXN-1404) (RXN_1404_Day)
   2 H2O (WATER) Day + indole-3-acetonitrile (INDOLEYL-CPD) Day ⇌ AMMONIA Day + H+ (PROTON) Day + indole-3-acetate (INDOLE_ACETATE_AUXIN) Day  (cytoplasm Day)
   Genes: LOC542573 [GRMZM2G178517] or LOC542093 [GRMZM2G111225]

1911. EC 1.4.3.4 (RXN-1401) (RXN_1401_Day)
   H2O (WATER) Day + oxygen (OXYGEN-MOLECULE) Day + TRYPTAMINE Day ⇌ indole acetaldehyde (INDOLE_ACETALDEHYDE) Day + H+ (PROTON) Day + AMMONIA Day + hydrogen peroxide (HYDROGEN-PEROXIDE) Day  (cytoplasm Day)

1912. EC 1.4.3.10 (PUTRESCINE-OXIDASE-RXN) (PUTRESCINE_OXIDASE_RXN_Day)
   H2O (WATER) Day + PUTRESCINE Day + oxygen (OXYGEN-MOLECULE) Day ⇌ H+ (PROTON) Day + 4-aminobutanal (4-AMINO-BUTYRALDEHYDE) Day + AMMONIA Day + hydrogen peroxide (HYDROGEN-PEROXIDE) Day  (cytoplasm Day)
   Genes: LOC100279491 [GRMZM2G042660]

1913. EC 3.5.4.4 (ADENODEAMIN-RXN) (ADENODEAMIN_RXN_Day)
   H2O (WATER) Day + ADENOSINE Day ⇌ INOSINE Day + AMMONIA Day  (cytoplasm Day)

1914. EC 6.3.1.2 (GLUTAMINESYN-RXN) (GLUTAMINESYN_RXN_Day)
   L-glutamate (GLT) Day + AMMONIA Day + ATP Day ⇌ phosphate (|Pi|) Day + ADP Day + L-glutamine (GLN) Day  (cytoplasm Day)
   Genes: LOC542520 [GRMZM2G050514] or LOC542401 [GRMZM2G036464] or LOC542215 [GRMZM2G046601] or LOC542214 [GRMZM5G872068] or LOC542400 [GRMZM2G024104] or LOC103643510 [GRMZM2G115646] or GRMZM2G098290

1915. EC 4.3.3.6 (RXN-11322) (RXN_11322_Day)
   D-ribose 5-phosphate (RIBOSE-5P) Day + L-glutamine (GLN) Day + D-glyceraldehyde 3-phosphate (GAP) Day ⇌ pyridoxal 5'-phosphate (PYRIDOXAL_PHOSPHATE) Day + 3 H2O (WATER) Day + phosphate (|Pi|) Day + L-glutamate (GLT) Day + H+ (PROTON) Day  (cytoplasm Day)
   Genes: LOC100272732 [GRMZM2G120652] or SMK2 [GRMZM2G023528] or LOC100280630 [GRMZM5G850015]

1916. EC 4.1.1.15 (GLUTDECARBOX-RXN) (GLUTDECARBOX_RXN_Day)
   L-glutamate (GLT) Day + H+ (PROTON) Day ⇌ CO2 (CARBON-DIOXIDE) Day + 4-aminobutanoate (4-AMINO-BUTYRATE) Day  (cytoplasm Day)
   Genes: LOC100284551 [GRMZM2G101069] or LOC100284394 [GRMZM2G017110] or LOC100191549 [GRMZM5G826838] or LOC100381655 [GRMZM2G098875] or LOC100273302 [GRMZM2G355906]

1917. EC 2.6.1.- (RXN-6902) (RXN_6902_Day)
   PYRUVATE Day + 4-aminobutanoate (4-AMINO-BUTYRATE) Day ⇌ L-alanine (L-ALPHA-ALANINE) Day + succinate semialdehyde (SUCC-S-ALD) Day  (cytoplasm Day)
   Genes: LOC103645944 [GRMZM5G817886] or GRMZM5G891209 or LOC100286148 [GRMZM2G108125] or LOC100282236 [GRMZM2G093900]

1918. EC 2.6.1.- (RXNQT-4345-CPDQT-27/L-ALPHA-ALANINE//CPDQT-340/PYRUVATE.45.) (RXNQT_4345_CPDQT_27_L_ALPHA_ALANINE__CPDQT_340_PYRUVATE_45__Day)
   2-oxo-6-methylthiohexanoate (CPDQT-27) Day + L-alanine (L-ALPHA-ALANINE) Day ⇌ dihomomethionine (CPDQT-340) Day + PYRUVATE Day  (cytoplasm Day)
   Genes: LOC100191754 [GRMZM2G071208] or LOC100192912 [GRMZM2G055899] or LOC100192912 [GRMZM5G860824]

1919. EC 2.6.1.51 (SERINE--PYRUVATE-AMINOTRANSFERASE-RXN) (SERINE__PYRUVATE_AMINOTRANSFERASE_RXN_Day)
   PYRUVATE Day + L-serine (SER) Day ⇌ hydroxypyruvate (OH-PYR) Day + L-alanine (L-ALPHA-ALANINE) Day  (cytoplasm Day)
   Genes: LOC100281949 [GRMZM2G137868] or LOC103645124 [GRMZM2G050481] or GRMZM2G119511 or LOC103645133 [GRMZM2G359559]

1920. EC 2.6.1.- (RXN-10139) (RXN_10139_Day)
   L-tryptophan (TRP) Day + PYRUVATE Day ⇌ indole-3-pyruvate (INDOLE_PYRUVATE) Day + L-alanine (L-ALPHA-ALANINE) Day  (cytoplasm Day)
   Genes: LOC100272716 [GRMZM2G127160] or LOC103634861 [GRMZM2G127308]

1921. EC 1.14.13.- (RXNDQC-2) (RXNDQC_2_Day)
   NADPH Day + indole-3-pyruvate (INDOLE_PYRUVATE) Day + oxygen (OXYGEN-MOLECULE) Day + H+ (PROTON) Day ⇌ H2O (WATER) Day + CO2 (CARBON-DIOXIDE) Day + indole-3-acetate (INDOLE_ACETATE_AUXIN) Day + NADP+ (NADP) Day  (cytoplasm Day)
   Genes: LOC100037821 [GRMZM2G091819] or LOC100280444 [GRMZM2G025222]

1922. EC 1.2.3.7 (INDOLE-3-ACETALDEHYDE-OXIDASE-RXN) (INDOLE_3_ACETALDEHYDE_OXIDASE_RXN_Day)
   indole acetaldehyde (INDOLE_ACETALDEHYDE) Day + H2O (WATER) Day + oxygen (OXYGEN-MOLECULE) Day ⇌ H+ (PROTON) Day + indole-3-acetate (INDOLE_ACETATE_AUXIN) Day + hydrogen peroxide (HYDROGEN-PEROXIDE) Day  (cytoplasm Day)
   Genes: AO2 [GRMZM5G899851] or LOC103631977 [GRMZM2G406830] or GRMZM2G002315 or LOC103644157 [GRMZM2G141473] or GRMZM2G019799 or AO1 [GRMZM2G141535]

1923. EC 1.2.3.1 (ALDEHYDE-OXIDASE-RXN-CPD-8693/OXYGEN-MOLECULE/WATER//5Z8Z11Z14Z17Z-EICOSAPENTAENOATE/HYDROGEN-PEROXIDE/PROTON.89.) (ALDEHYDE_OXIDASE_RXN_CPD_8693_OXYGEN_MOLECULE_WATER__5Z8Z11Z14Z17Z_EICOSAPENTAENOATE_HYDROGEN_PEROXIDE_PROTON_89__Day)
   H2O (WATER) Day + abieta-7,13-diene-18-al (CPD-8693) Day + oxygen (OXYGEN-MOLECULE) Day ⇌ (5Z,8Z,11Z,14Z,17Z)-eicosapentaenoate (5Z8Z11Z14Z17Z-EICOSAPENTAENOATE) Day + H+ (PROTON) Day + hydrogen peroxide (HYDROGEN-PEROXIDE) Day  (cytoplasm Day)
   Genes: AO2 [GRMZM5G899851] or LOC103631977 [GRMZM2G406830] or LOC103644157 [GRMZM2G141473] or GRMZM2G019799 or AO1 [GRMZM2G141535] or LOC100384384 [GRMZM5G872934] or AO2 [GRMZM2G124175] or LOC103631977 [GRMZM2G044469]

1924. EC 1.3.3.6 (RXN-11026-STEAROYL-COA/OXYGEN-MOLECULE//CPD-10262/HYDROGEN-PEROXIDE.58.) (RXN_11026_STEAROYL_COA_OXYGEN_MOLECULE__CPD_10262_HYDROGEN_PEROXIDE_58__Day)
   STEAROYL-COA Day + oxygen (OXYGEN-MOLECULE) Day ⇌ trans-octadec-2-enoyl-CoA (CPD-10262) Day + hydrogen peroxide (HYDROGEN-PEROXIDE) Day  (cytoplasm Day)
   Genes: LOC100382424 [GRMZM2G052389] or LOC100283936 [GRMZM5G862219] or LOC100191469 [GRMZM5G864319] or LOC103652794 [GRMZM2G099666] or GRMZM2G419782 or LOC100282107 [GRMZM2G002959] or GRMZM5G820287 or LOC100285661 [GRMZM2G014136] or GRMZM2G445791

1925. EC 1.3.1.- (RXN-9546) (RXN_9546_Day)
   NADP+ (NADP) Day + STEAROYL-COA Day ⇌ NADPH Day + trans-octadec-2-enoyl-CoA (CPD-10262) Day + H+ (PROTON) Day  (cytoplasm Day)
   Genes: LOC100501714 [GRMZM2G003814] or LOC100191179 [GRMZM2G481843]

1926. EC 1.14.13.21 (RXN-12510) (RXN_12510_Day)
   NADPH Day + kaempferol (CPD1F-90) Day + oxygen (OXYGEN-MOLECULE) Day + H+ (PROTON) Day ⇌ H2O (WATER) Day + quercetin (CPD-520) Day + NADP+ (NADP) Day  (cytoplasm Day)
   Genes: LOC103632819 [GRMZM2G431288] or LOC103646260 [GRMZM2G164036] or LOC100501658 [GRMZM2G035073] or GRMZM2G105469 or LOC100279598 [GRMZM2G181236] or LOC103653139 [GRMZM2G394783] or GRMZM2G079298 or LOC103653100 [GRMZM2G037781] or LOC100281654 [GRMZM2G140915] or LOC100279597 [GRMZM2G085845] or LOC100281181 [GRMZM2G125482] or LOC100273383 [GRMZM2G025832] or LOC103628966 [GRMZM2G104877] or LOC100381532 [GRMZM2G138008] or LOC100273153 [GRMZM2G147467] or LOC103629918 [GRMZM2G313750] or GRMZM2G450231 or LOC103631958 [GRMZM2G102079] or LOC103647360 [GRMZM2G108698] or GRMZM2G049424 or CYP92C6 [GRMZM2G139467] or LOC100193472 [GRMZM2G030831] or LOC100279887 [GRMZM2G160763] or LOC103636322 [GRMZM2G302074] or LOC100286852 [GRMZM2G092823] or LOC103640646 [GRMZM2G179143] or LOC100274430 [GRMZM2G104783] or LOC103647610 [GRMZM2G034471] or LOC103636404 [GRMZM2G470442] or LOC100285285 [GRMZM2G135536]

1927. EC 1.1.1.237 (RXN-7632) (RXN_7632_Day)
   NADPH Day + H+ (PROTON) Day + 3,4-dihydroxyphenylpyruvate (34-DIHYDROXYPHENYLPYRUVATE) Day ⇌ NADP+ (NADP) Day + R(+)-3,4-dihydroxyphenyllactate (CPD-6982) Day  (cytoplasm Day)
   Genes: LOC103646852 [GRMZM2G072388] or LOC100191765 [GRMZM2G040090] or LOC100280398 [GRMZM2G166899] or LOC100281069 [GRMZM2G159587] or GRMZM2G032348 or LOC103641421 [GRMZM2G174773] or LOC100280775 [GRMZM2G136072] or LOC103641421 [GRMZM5G863097]

1928. EC 1.1.1.81 (HYDROXYPYRUVATE-REDUCTASE-RXN-GLYCERATE/NADP//OH-PYR/NADPH/PROTON.36.) (HYDROXYPYRUVATE_REDUCTASE_RXN_GLYCERATE_NADP__OH_PYR_NADPH_PROTON_36__Day)
   NADP+ (NADP) Day + D-glycerate (GLYCERATE) Day ⇌ NADPH Day + hydroxypyruvate (OH-PYR) Day + H+ (PROTON) Day  (cytoplasm Day)
   Genes: LOC100217241 [GRMZM2G176977]

1929. EC 1.3.1.78 (RXN-5682) (RXN_5682_Day)
   L-arogenate (CPD-659) Day + NADP+ (NADP) Day ⇌ NADPH Day + CO2 (CARBON-DIOXIDE) Day + L-tyrosine (TYR) Day  (cytoplasm Day)
   Genes: GRMZM2G084942 or LOC100284089 [GRMZM2G085117] or LOC100276497 [GRMZM2G324297] or LOC100281078 [GRMZM2G365961]

1930. EC 1.14.13.70 (RXN-11881) (RXN_11881_Day)
   3 NADPH Day + 3 oxygen (OXYGEN-MOLECULE) Day + 4alpha,14alpha-dimethyl-5alpha-cholesta-8,24-dien-3beta-ol (CPD-12852) Day + 2 H+ (PROTON) Day ⇌ 4 H2O (WATER) Day + FORMATE Day + 3 NADP+ (NADP) Day + 4alpha-methyl-5alpha-cholesta-8,14,24-trien-3beta-ol (CPD-12853) Day  (cytoplasm Day)
   Genes: LOC103635655 [GRMZM2G096029] or LOC100383359 [GRMZM2G106655] or LOC100191975 [GRMZM2G068465] or LOC103652962 [GRMZM2G181456] or LOC100273258 [GRMZM2G177384] or LOC100382691 [GRMZM5G899349]

1931. EC 1.14.13.70 (RXN-13708) (RXN_13708_Day)
   3 NADPH Day + 3 oxygen (OXYGEN-MOLECULE) Day + 4alpha,14alpha-dimethyl-5alpha-cholesta-8,24-dien-3beta-ol (CPD-12852) Day + 2 H+ (PROTON) Day ⇌ 4 H2O (WATER) Day + FORMATE Day + 3 NADP+ (NADP) Day + 4alpha-methyl-5alpha-cholesta-8,14,24-trien-3beta-ol (CPD-12853) Day  (cytoplasm Day)
   Genes: LOC103635655 [GRMZM2G096029] or LOC100383359 [GRMZM2G106655] or LOC100191975 [GRMZM2G068465] or LOC103652962 [GRMZM2G181456] or LOC100273258 [GRMZM2G177384] or LOC100382691 [GRMZM5G899349]

1932. EC 3.5.1.10 (FORMYLTHFDEFORMYL-RXN) (FORMYLTHFDEFORMYL_RXN_Day)
   H2O (WATER) Day + 10-formyl-tetrahydrofolate (10-FORMYL-THF) Day ⇌ tetrahydrofolate (THF) Day + H+ (PROTON) Day + FORMATE Day  (cytoplasm Day)
   Genes: LOC100286111 [GRMZM2G168281]

1933. EC 1.2.1.2 (1.2.1.2-RXN) (EC_1_2_1_2_Day)
   FORMATE Day + NAD+ (NAD) Day ⇌ NADH Day + CO2 (CARBON-DIOXIDE) Day  (cytoplasm Day)
   Genes: LOC542657 [GRMZM2G423972] or GRMZM2G124919 or LOC103638381 [GRMZM2G049811] or LOC103654936 [GRMZM2G362021] or LOC103628127 [GRMZM2G418005] or LOC103626385 [GRMZM2G365810] or LOC103636074 [GRMZM2G147714] or LOC103627631 [GRMZM2G170602]